Clostridium_cellulosi_CS-4-4_SEED_model (LuisSoares/MMinte): Taurine and hypotaurine metabolism
Organism: [Clostridium] cellulosi
4 reactions and 8 genes.
The model file names no subsystems; reactions are grouped by the subsystem or pathway that their identifiers have in BiGG, VMH, KEGG or MetaCyc, so a group may be only a fragment of its pathway.

1. 3 Sulfo L alanine carboxy lyase taurine forming (rxn01231_c0), EC 4.1.1.-, 4.1.1.15, 4.1.1.29
   H+ + L-Cysteate <-> CO2 + Taurine  (cytosol_0)
   Genes: fig|1367212.3.peg.673 or fig|1367212.3.peg.968 or fig|1367212.3.peg.5268 or fig|1367212.3.peg.3502

2. L-arginine:taurine amidinotransferase (rxn14301_c0), EC 2.1.4.1
   L-Arginine + Taurine <-> Ornithine + Taurocyamine  (cytosol_0)
   Genes: fig|1367212.3.peg.2207

3. ATP:acetate phosphotransferase (rxn00225_c0), EC 2.7.2.1, 2.7.2.15
   ATP + Acetate <-> ADP + Acetylphosphate  (cytosol_0)
   Genes: fig|1367212.3.peg.853 or fig|1367212.3.peg.3547

4. acetyl CoA phosphate acetyltransferase (rxn00173_c0), EC 2.3.1.8
   Phosphate + Acetyl-CoA <-> CoA + Acetylphosphate  (cytosol_0)
   Genes: fig|1367212.3.peg.3546

Genes: fig|1367212.3.peg.673, fig|1367212.3.peg.968, fig|1367212.3.peg.5268, fig|1367212.3.peg.3502, fig|1367212.3.peg.853, fig|1367212.3.peg.3547, fig|1367212.3.peg.2207, fig|1367212.3.peg.3546